A KEGG organism pathway
Organism: Sneathiella marina (Prokaryotes > Bacteria > Alphaproteobacteria > Sneathiella) (part 2 of 2)
Genes are placed on KEGG's reference pathway by orthology. The organism may not use every step.

Reaction sequence 13
9. Protoporphyrinogen IX => Protoporphyrin. Protoporphyrinogen IX + 3 Acceptor <=> Protoporphyrin + 3 Reduced acceptor (R12605, EC 1.3.99.-). Catalysed by protoporphyrinogen IX oxidase: hemJ (NBZ79_00205).
10. Protoporphyrin => Heme. Protoporphyrin + Fe2+ <=> Heme + 2 H+ (R00310, EC 4.98.1.1). Catalysed by protoporphyrin/coproporphyrin ferrochelatase: hemH (NBZ79_00200).

Reaction sequence 14 (genes listed for only part of it)
1. Malonyl-[acyl-carrier protein] => Malonyl-[acp] methyl ester. Reaction R09543. No gene is listed for this step.
2. Malonyl-[acp] methyl ester => 3-Ketoglutaryl-[acp] methyl ester. Malonyl-[acp] methyl ester + Malonyl-[acyl-carrier protein] <=> 3-Ketoglutaryl-[acp] methyl ester + CO2 + Acyl-carrier protein (R10115, EC 2.3.1.179, 2.3.1.41). Catalysed by 3-oxoacyl-[acyl-carrier-protein] synthase I: NBZ79_06495; 3-oxoacyl-[acyl-carrier-protein] synthase II: NBZ79_06510, fabF (NBZ79_12460).
3. 3-Ketoglutaryl-[acp] methyl ester => 3-Hydroxyglutaryl-[acp] methyl ester. 3-Ketoglutaryl-[acp] methyl ester + NADPH + H+ <=> 3-Hydroxyglutaryl-[acp] methyl ester + NADP+ (R10116, EC 1.1.1.100). Catalysed by 3-oxoacyl-[acyl-carrier protein] reductase: NBZ79_01255, NBZ79_01260, NBZ79_06505, NBZ79_07875, NBZ79_09745, NBZ79_09975, fabG (NBZ79_12470), NBZ79_15095, NBZ79_17240, NBZ79_17245.
4. 3-Hydroxyglutaryl-[acp] methyl ester => Enoylglutaryl-[acp] methyl ester. 3-Hydroxyglutaryl-[acp] methyl ester <=> Enoylglutaryl-[acp] methyl ester + H2O (R10117, EC 4.2.1.59). Catalysed by 3-hydroxyacyl-[acyl-carrier-protein] dehydratase: fabZ (NBZ79_10460).
5. Enoylglutaryl-[acp] methyl ester => Glutaryl-[acp] methyl ester. Enoylglutaryl-[acp] methyl ester + NADPH + H+ <=> Glutaryl-[acp] methyl ester + NADP+ (R10118, EC 1.3.1.10). Catalysed by enoyl-[acyl-carrier protein] reductase I: fabI (NBZ79_08035).
6. Glutaryl-[acp] methyl ester => 3-Ketopimeloyl-[acp] methyl ester. Glutaryl-[acp] methyl ester + Malonyl-[acyl-carrier protein] <=> 3-Ketopimeloyl-[acp] methyl ester + CO2 + Acyl-carrier protein (R10119, EC 2.3.1.179, 2.3.1.41). Catalysed by 3-oxoacyl-[acyl-carrier-protein] synthase I: NBZ79_06495; 3-oxoacyl-[acyl-carrier-protein] synthase II: NBZ79_06510, fabF.
7. 3-Ketopimeloyl-[acp] methyl ester => 3-Hydroxypimeloyl-[acp] methyl ester. 3-Ketopimeloyl-[acp] methyl ester + NADPH + H+ <=> 3-Hydroxypimeloyl-[acp] methyl ester + NADP+ (R10120, EC 1.1.1.100). Catalysed by 3-oxoacyl-[acyl-carrier protein] reductase: NBZ79_01255, NBZ79_01260, NBZ79_06505, NBZ79_07875, NBZ79_09745, NBZ79_09975, fabG, NBZ79_15095, NBZ79_17240, NBZ79_17245.
8. 3-Hydroxypimeloyl-[acp] methyl ester => Enoylpimeloyl-[acp] methyl ester. 3-Hydroxypimeloyl-[acp] methyl ester <=> Enoylpimeloyl-[acp] methyl ester + H2O (R10121, EC 4.2.1.59). Catalysed by 3-hydroxyacyl-[acyl-carrier-protein] dehydratase: fabZ.
9. Enoylpimeloyl-[acp] methyl ester => Pimeloyl-[acyl-carrier protein] methyl ester. Enoylpimeloyl-[acp] methyl ester + NADPH + H+ <=> Pimeloyl-[acyl-carrier protein] methyl ester + NADP+ (R10122, EC 1.3.1.10). Catalysed by enoyl-[acyl-carrier protein] reductase I: fabI.
10. Pimeloyl-[acyl-carrier protein] methyl ester => Pimeloyl-[acyl-carrier protein]. Reaction R09725. No gene is listed for this step.

Reaction sequence 15 (genes listed for only part of it)
1. Chorismate <=> 4-Hydroxybenzoate. Reaction R01302. No gene is listed for this step.
2. 4-Hydroxybenzoate + all-trans-Polyprenyl diphosphate => 4-Hydroxy-3-polyprenylbenzoate. all-trans-Polyprenyl diphosphate + 4-Hydroxybenzoate <=> 4-Hydroxy-3-polyprenylbenzoate + Diphosphate (R05000, EC 2.5.1.39). Catalysed by 4-hydroxybenzoate polyprenyltransferase: ubiA (NBZ79_04095).
3. 4-Hydroxy-3-polyprenylbenzoate => 2-Polyprenylphenol. 2-Polyprenylphenol + CO2 <=> 4-Hydroxy-3-polyprenylbenzoate (R04985, EC 4.1.1.98). Catalysed by 4-hydroxy-3-polyprenylbenzoate decarboxylase: NBZ79_04090; flavin prenyltransferase: NBZ79_07905.
4. 2-Polyprenylphenol => 2-Polyprenyl-6-hydroxyphenol. Reaction R08768. No gene is listed for this step.
5. 2-Polyprenyl-6-hydroxyphenol => 2-Polyprenyl-6-methoxyphenol. 2-Polyprenyl-6-hydroxyphenol + S-Adenosyl-L-methionine <=> 2-Polyprenyl-6-methoxyphenol + S-Adenosyl-L-homocysteine (R08769, EC 2.1.1.222). Catalysed by 2-polyprenyl-6-hydroxyphenyl methylase / 3-demethylubiquinone-9 3-methyltransferase: ubiG (NBZ79_16195).
6. 2-Polyprenyl-6-methoxyphenol => 2-Methoxy-6-all-trans-polyprenyl-1,4-benzoquinol. 2-Polyprenyl-6-methoxyphenol + Oxygen <=> 2-Methoxy-6-all-trans-polyprenyl-1,4-benzoquinol + H2O (R12658, EC 1.14.13.-). Catalysed by 2-octaprenyl-6-methoxyphenol hydroxylase: NBZ79_01060.
7. 2-Methoxy-6-all-trans-polyprenyl-1,4-benzoquinol => 5-Methoxy-2-methyl-3-(all-trans-polyprenyl)benzene-1,4-diol. S-Adenosyl-L-methionine + 2-Methoxy-6-all-trans-polyprenyl-1,4-benzoquinol <=> S-Adenosyl-L-homocysteine + 5-Methoxy-2-methyl-3-(all-trans-polyprenyl)benzene-1,4-diol (R09737, EC 2.1.1.201). Catalysed by demethylmenaquinone methyltransferase / 2-methoxy-6-polyprenyl-1,4-benzoquinol methylase: ubiE (NBZ79_19520).
8. 5-Methoxy-2-methyl-3-(all-trans-polyprenyl)benzene-1,4-diol => 3-Demethylubiquinol. 5-Methoxy-2-methyl-3-(all-trans-polyprenyl)benzene-1,4-diol + Reduced acceptor + Oxygen <=> 3-Demethylubiquinol + Acceptor + H2O (R12067, EC 1.14.99.60). Catalysed by 3-demethoxyubiquinol 3-hydroxylase: NBZ79_17940.
9. 3-Demethylubiquinol => Ubiquinol. S-Adenosyl-L-methionine + 3-Demethylubiquinol <=> S-Adenosyl-L-homocysteine + Ubiquinol (R12657, EC 2.1.1.64). Catalysed by 2-polyprenyl-6-hydroxyphenyl methylase / 3-demethylubiquinone-9 3-methyltransferase: ubiG.

Reaction sequence 16 (genes listed for only part of it)
1. GTP => 2,5-Diamino-6-(5-phospho-D-ribosylamino)pyrimidin-4(3H)-one. Reaction R00425 (ribA, ribB), as in step 1 of reaction sequence 12.
2. 2,5-Diamino-6-(5-phospho-D-ribosylamino)pyrimidin-4(3H)-one => Dihydroneopterin phosphate. Reaction R11072. No gene is listed for this step.
3. Dihydroneopterin phosphate => 7,8-Dihydroneopterin. Reaction R04621. No gene is listed for this step.
4. 7,8-Dihydroneopterin => 6-(Hydroxymethyl)-7,8-dihydropterin. 7,8-Dihydroneopterin <=> Glycolaldehyde + 6-(Hydroxymethyl)-7,8-dihydropterin (R03504, EC 4.1.2.25). Catalysed by 7,8-dihydroneopterin aldolase/epimerase/oxygenase: NBZ79_05230.
5. 6-(Hydroxymethyl)-7,8-dihydropterin => 6-Hydroxymethyl-7,8-dihydropterin diphosphate. ATP + 6-(Hydroxymethyl)-7,8-dihydropterin <=> AMP + 6-Hydroxymethyl-7,8-dihydropterin diphosphate (R03503, EC 2.7.6.3). Catalysed by 2-amino-4-hydroxy-6-hydroxymethyldihydropteridine diphosphokinase: folK (NBZ79_11580).
6. From the product of step 4: 6-(Hydroxymethyl)-7,8-dihydropterin => Dihydropteroate. 6-(Hydroxymethyl)-7,8-dihydropterin + 4-Aminobenzoate <=> Dihydropteroate + H2O (R03066, EC 2.5.1.15). Catalysed by dihydropteroate synthase: folP (NBZ79_06910).
7. From the product of step 5: 6-Hydroxymethyl-7,8-dihydropterin diphosphate => Dihydropteroate. 6-Hydroxymethyl-7,8-dihydropterin diphosphate + 4-Aminobenzoate <=> Diphosphate + Dihydropteroate (R03067, EC 2.5.1.15). Catalysed by dihydropteroate synthase: folP.
8. Dihydropteroate => Dihydrofolate. ATP + Dihydropteroate + L-Glutamate <=> ADP + Orthophosphate + Dihydrofolate (R02237, EC 6.3.2.12, 6.3.2.17). Catalysed by dihydrofolate synthase / folylpolyglutamate synthase: NBZ79_00430.
9. Dihydrofolate <=> Tetrahydrofolate. Tetrahydrofolate + NAD+ <=> Dihydrofolate + NADH + H+ (R00936, EC 1.5.1.3). Catalysed by dihydrofolate reductase: NBZ79_15680. Alternatively: Tetrahydrofolate + NADP+ <=> Dihydrofolate + NADPH + H+ (R00939, EC 1.5.1.3). Catalysed by dihydrofolate reductase: NBZ79_15680.

Reaction sequence 17
1. L-Glutamine => Carbamoyl phosphate. 2 ATP + L-Glutamine + HCO3- + H2O <=> 2 ADP + Orthophosphate + L-Glutamate + Carbamoyl phosphate (R00575, EC 6.3.5.5). Catalysed by carbamoyl-phosphate synthase large subunit: carB (NBZ79_05365); carbamoyl-phosphate synthase small subunit: carA (NBZ79_05370).
2. Carbamoyl phosphate => N-Carbamoyl-L-aspartate. Carbamoyl phosphate + L-Aspartate <=> Orthophosphate + N-Carbamoyl-L-aspartate (R01397, EC 2.1.3.2). Catalysed by aspartate carbamoyltransferase catalytic subunit: NBZ79_13225.
3. N-Carbamoyl-L-aspartate => (S)-Dihydroorotate. (S)-Dihydroorotate + H2O <=> N-Carbamoyl-L-aspartate (R01993, EC 3.5.2.3). Catalysed by dihydroorotase: pyrC (NBZ79_13230), pyrC (NBZ79_15465).
4. (S)-Dihydroorotate => Orotate. (S)-Dihydroorotate + Quinone <=> Orotate + Hydroquinone (R01868, EC 1.3.5.2). Catalysed by dihydroorotate dehydrogenase: NBZ79_16555.
5. Orotate + 5-Phospho-alpha-D-ribose 1-diphosphate => Orotidine 5'-phosphate. Orotidine 5'-phosphate + Diphosphate <=> Orotate + 5-Phospho-alpha-D-ribose 1-diphosphate (R01870, EC 2.4.2.10). Catalysed by orotate phosphoribosyltransferase: pyrE (NBZ79_11565).
6. Orotidine 5'-phosphate => UMP. Orotidine 5'-phosphate <=> UMP + CO2 (R00965, EC 4.1.1.23). Catalysed by orotidine-5'-phosphate decarboxylase: pyrF (NBZ79_00455).

Reaction sequence 18 (genes listed for only part of it)
1. D-Erythrose 4-phosphate <=> 4-Phospho-D-erythronate. Reaction R01825. No gene is listed for this step.
2. 4-Phospho-D-erythronate <=> 2-Oxo-3-hydroxy-4-phosphobutanoate. Reaction R04210. No gene is listed for this step.
3. 2-Oxo-3-hydroxy-4-phosphobutanoate <=> O-Phospho-4-hydroxy-L-threonine. O-Phospho-4-hydroxy-L-threonine + 2-Oxoglutarate <=> 2-Oxo-3-hydroxy-4-phosphobutanoate + L-Glutamate (R05085, EC 2.6.1.52). Catalysed by phosphoserine aminotransferase: NBZ79_06945.
4. O-Phospho-4-hydroxy-L-threonine => 2-Amino-3-oxo-4-phosphonooxybutyrate. O-Phospho-4-hydroxy-L-threonine + NAD+ <=> 2-Amino-3-oxo-4-phosphonooxybutyrate + NADH + H+ (R05681, EC 1.1.1.262). Catalysed by 4-hydroxythreonine-4-phosphate dehydrogenase: pdxA (NBZ79_12430).
5. 2-Amino-3-oxo-4-phosphonooxybutyrate => 3-Amino-2-oxopropyl phosphate. 2-Amino-3-oxo-4-phosphonooxybutyrate <=> 3-Amino-2-oxopropyl phosphate + CO2 (R07406, EC 1.1.1.262). Catalysed by 4-hydroxythreonine-4-phosphate dehydrogenase: pdxA.
6. 3-Amino-2-oxopropyl phosphate => Pyridoxine phosphate. 3-Amino-2-oxopropyl phosphate + 1-Deoxy-D-xylulose 5-phosphate <=> Pyridoxine phosphate + Orthophosphate + 2 H2O (R05838, EC 2.6.99.2). Catalysed by pyridoxine 5-phosphate synthase: NBZ79_11555.
7. Pyridoxine phosphate => Pyridoxal phosphate. Pyridoxine phosphate + Oxygen <=> Hydrogen peroxide + Pyridoxal phosphate (R00278, EC 1.4.3.5). Catalysed by pyridoxamine 5'-phosphate oxidase: pdxH (NBZ79_08015).

Reaction sequence 19 (genes listed for only part of it)
1. Glycine + NAD+ => ADP-5-ethyl-4-methylthiazole-2-carboxylate. Reaction R12026. No gene is listed for this step.
2. ADP-5-ethyl-4-methylthiazole-2-carboxylate => 2-(2-Carboxy-4-methylthiazol-5-yl)ethyl phosphate. Reaction R10711. No gene is listed for this step.
3. New starting compound: Aminoimidazole ribotide => 4-Amino-2-methyl-5-(phosphooxymethyl)pyrimidine. Reaction R03472. No gene is listed for this step.
4. 4-Amino-2-methyl-5-(phosphooxymethyl)pyrimidine => 4-Amino-5-hydroxymethyl-2-methylpyrimidine diphosphate. ATP + 4-Amino-2-methyl-5-(phosphooxymethyl)pyrimidine <=> ADP + 4-Amino-5-hydroxymethyl-2-methylpyrimidine diphosphate (R04509, EC 2.7.4.7). Catalysed by hydroxymethylpyrimidine/phosphomethylpyrimidine kinase: thiD (NBZ79_06920).
5. 4-Amino-5-hydroxymethyl-2-methylpyrimidine diphosphate + 2-(2-Carboxy-4-methylthiazol-5-yl)ethyl phosphate => Thiamin monophosphate. 4-Amino-5-hydroxymethyl-2-methylpyrimidine diphosphate + 2-(2-Carboxy-4-methylthiazol-5-yl)ethyl phosphate <=> Thiamin monophosphate + Diphosphate + CO2 (R10712, EC 2.5.1.3). Catalysed by thiamine-phosphate pyrophosphorylase: thiE (NBZ79_06795).
6. Thiamin monophosphate => Thiamin diphosphate. ATP + Thiamin monophosphate <=> ADP + Thiamin diphosphate (R00617, EC 2.7.4.16). Catalysed by thiamine-monophosphate kinase: thiL (NBZ79_12895).

Further reactions
  Demethylmenaquinol => Menaquinol. Demethylmenaquinol + S-Adenosyl-L-methionine <=> Menaquinol + S-Adenosyl-L-homocysteine (R09736, EC 2.1.1.163). Catalysed by demethylmenaquinone methyltransferase / 2-methoxy-6-polyprenyl-1,4-benzoquinol methylase: ubiE.
  Coproporphyrin III => Fe-coproporphyrin III. Fe-coproporphyrin III + 2 H+ <=> Coproporphyrin III + Fe2+ (R11329, EC 4.99.1.9). Catalysed by protoporphyrin/coproporphyrin ferrochelatase: hemH.
  D-Mannose 1-phosphate => GDP-mannose. GTP + D-Mannose 1-phosphate <=> Diphosphate + GDP-mannose (R00885, EC 2.7.7.13). Catalysed by mannose-1-phosphate guanylyltransferase: NBZ79_14095.
  Glycine => 5-Aminolevulinate. Succinyl-CoA + Glycine <=> 5-Aminolevulinate + CoA + CO2 (R00830, EC 2.3.1.37). Catalysed by 5-aminolevulinate synthase: hemA (NBZ79_08000).
  D-Glucose 1-phosphate => UDP-glucose. UTP + D-Glucose 1-phosphate <=> Diphosphate + UDP-glucose (R00289, EC 2.7.7.9). Catalysed by UTP--glucose-1-phosphate uridylyltransferase: galU (NBZ79_13490).
  UDP-glucose => UDP-glucuronate. UDP-glucose + H2O + 2 NAD+ <=> UDP-glucuronate + 2 NADH + 2 H+ (R00286, EC 1.1.1.22). Catalysed by UDPglucose 6-dehydrogenase: NBZ79_13495.
  L-Gulonate => L-Gulono-1,4-lactone. L-Gulono-1,4-lactone + H2O <=> L-Gulonate (R02933, EC 3.1.1.17). Catalysed by gluconolactonase: NBZ79_09280.
  2-Dehydropantoate => (R)-Pantoate. (R)-Pantoate + NADP+ <=> 2-Dehydropantoate + NADPH + H+ (R02472, EC 1.1.1.169). Catalysed by 2-dehydropantoate 2-reductase: NBZ79_12085, NBZ79_13460, NBZ79_17450.
  3-Sulfopyruvate => Sulfoacetaldehyde. 3-Sulfopyruvate <=> Sulfoacetaldehyde + CO2 (R05774, EC 4.1.1.79). Catalysed by sulfopyruvate decarboxylase subunit alpha: comD (NBZ79_17500); sulfopyruvate decarboxylase subunit beta: comE (NBZ79_17495).
  L-Valine <=> 3-Methyl-2-oxobutanoic acid. L-Valine + 2-Oxoglutarate <=> 3-Methyl-2-oxobutanoic acid + L-Glutamate (R01214, EC 2.6.1.42). Catalysed by branched-chain amino acid aminotransferase: NBZ79_03160, NBZ79_05190, NBZ79_16565.
  3-Aminopropanal => beta-Alanine. 3-Aminopropanal + NAD+ + H2O <=> beta-Alanine + NADH + H+ (R00904, EC 1.2.1.3). Catalysed by aldehyde dehydrogenase (NAD+): NBZ79_04980, NBZ79_17440.
  Phylloquinone => Phylloquinol. Phylloquinone + NADH + H+ <=> Phylloquinol + NAD+ (R03816, EC 1.6.5.2). Catalysed by NAD(P)H dehydrogenase (quinone): NBZ79_15575.
  Heme => Heme O. Heme + H2O + trans,trans-Farnesyl diphosphate <=> Heme O + Diphosphate (R07411, EC 2.5.1.141). Catalysed by heme o synthase: cyoE (NBZ79_04130).
  Heme O => Heme A. Heme O + H2O + 2 Acceptor <=> Heme A + 2 Reduced acceptor (R07412, EC 1.17.99.9). Catalysed by heme a synthase: NBZ79_12820.
  GTP => 7,8-Dihydroneopterin 3'-triphosphate. GTP + H2O <=> 7,8-Dihydroneopterin 3'-triphosphate + Formate (R00424, EC 3.5.4.16). Catalysed by GTP cyclohydrolase IA: folE (NBZ79_17790).
  4-Methyl-5-(2-phosphooxyethyl)thiazole + 4-Amino-5-hydroxymethyl-2-methylpyrimidine diphosphate => Thiamin monophosphate. 4-Amino-5-hydroxymethyl-2-methylpyrimidine diphosphate + 4-Methyl-5-(2-phosphooxyethyl)thiazole <=> Diphosphate + Thiamin monophosphate (R03223, EC 2.5.1.3). Catalysed by thiamine-phosphate pyrophosphorylase: thiE.
  Menaquinone => Menaquinol. Menaquinone + H+ + NADH <=> Menaquinol + NAD+ (R02964, EC 1.6.5.2). Catalysed by NAD(P)H dehydrogenase (quinone): NBZ79_15575.
  NAD+ => NADP+. ATP + NAD+ <=> ADP + NADP+ (R00104, EC 2.7.1.23). Catalysed by NAD+ kinase: NBZ79_11740.
  Dihydrofolate <=> Folate. Dihydrofolate + NAD+ <=> Folate + NADH + H+ (R02235, EC 1.5.1.3). Catalysed by dihydrofolate reductase: NBZ79_15680.
  Folate => Tetrahydrofolate. Tetrahydrofolate + 2 NAD+ <=> Folate + 2 NADH + 2 H+ (R00937, EC 1.5.1.3). Catalysed by dihydrofolate reductase: NBZ79_15680.
  Tetrahydrofolate <=> THF-L-glutamate. ATP + Tetrahydrofolate + L-Glutamate <=> ADP + Orthophosphate + THF-L-glutamate (R00942, EC 6.3.2.17). Catalysed by dihydrofolate synthase / folylpolyglutamate synthase: NBZ79_00430.
  Folate => Tetrahydrofolate. Tetrahydrofolate + 2 NADP+ <=> Folate + 2 NADPH + 2 H+ (R00940, EC 1.5.1.3). Catalysed by dihydrofolate reductase: NBZ79_15680.
  Dihydrofolate <=> Folate. Dihydrofolate + NADP+ <=> Folate + NADPH + H+ (R02236, EC 1.5.1.3). Catalysed by dihydrofolate reductase: NBZ79_15680.
  UDP-glucuronate <=> UDP-D-galacturonate (R01385, EC 5.1.3.6). Catalysed by UDP-glucuronate 4-epimerase: NBZ79_07690.
  Thiamine => 5-(2-Hydroxyethyl)-4-methylthiazole + 4-Amino-5-hydroxymethyl-2-methylpyrimidine. Thiamine + H2O <=> 4-Amino-5-hydroxymethyl-2-methylpyrimidine + 5-(2-Hydroxyethyl)-4-methylthiazole + H+ (R02133, EC 3.5.99.2). Catalysed by thiaminase (transcriptional activator TenA): tenA (NBZ79_12320).
  4-Amino-5-hydroxymethyl-2-methylpyrimidine => 4-Amino-2-methyl-5-(phosphooxymethyl)pyrimidine. ATP + 4-Amino-5-hydroxymethyl-2-methylpyrimidine <=> ADP + 4-Amino-2-methyl-5-(phosphooxymethyl)pyrimidine (R03471, EC 2.7.1.49). Catalysed by hydroxymethylpyrimidine/phosphomethylpyrimidine kinase: thiD.
  5-(2-Hydroxyethyl)-4-methylthiazole => 4-Methyl-5-(2-phosphooxyethyl)thiazole. ATP + 5-(2-Hydroxyethyl)-4-methylthiazole <=> ADP + 4-Methyl-5-(2-phosphooxyethyl)thiazole (R04448, EC 2.7.1.50). Catalysed by hydroxyethylthiazole kinase: NBZ79_00770, thiM (NBZ79_12825).
  Enzyme N6-(dihydrolipoyl)lysine <=> Enzyme N6-(lipoyl)lysine. Enzyme N6-(dihydrolipoyl)lysine + NAD+ <=> Enzyme N6-(lipoyl)lysine + NADH + H+ (R07618, EC 1.8.1.4). Catalysed by dihydrolipoyl dehydrogenase: lpdA (NBZ79_01630), lpdA (NBZ79_10330).
  L-Methionine => S-Adenosyl-L-methionine. Orthophosphate + Diphosphate + S-Adenosyl-L-methionine <=> ATP + L-Methionine + H2O (R00177, EC 2.5.1.6). Catalysed by S-adenosylmethionine synthetase: metK (NBZ79_18820).
  Nicotinate => Nicotinate D-ribonucleotide. Nicotinate D-ribonucleotide + Diphosphate + ADP + Orthophosphate <=> Nicotinate + 5-Phospho-alpha-D-ribose 1-diphosphate + ATP + H2O + H+ (R01724, EC 6.3.4.21). Catalysed by nicotinate phosphoribosyltransferase: NBZ79_09660.
  Cob(I)alamin => Cobamide coenzyme. ATP + Cob(I)alamin <=> Triphosphate + Cobamide coenzyme (R01492, EC 2.5.1.17). Catalysed by cob(I)alamin adenosyltransferase: NBZ79_17870; cob(I)alamin adenosyltransferase: cobO.
  3-(4-Hydroxyphenyl)pyruvate => Homogentisate. 3-(4-Hydroxyphenyl)pyruvate + Oxygen <=> Homogentisate + CO2 (R02521, EC 1.13.11.27). Catalysed by 4-hydroxyphenylpyruvate dioxygenase: hppD (NBZ79_09830).
  L-Cysteine => [Enzyme]-S-sulfanylcysteine. [Enzyme]-cysteine + L-Cysteine <=> [Enzyme]-S-sulfanylcysteine + L-Alanine (R07460, EC 2.8.1.7). Catalysed by cysteine desulfurase: NBZ79_04660, NBZ79_12330.
  Reduced FMN => Dimethylbenzimidazole. Reduced FMN + Oxygen <=> Dimethylbenzimidazole + D-Erythrose 4-phosphate + H2O (R09083, EC 1.13.11.79). Catalysed by 5,6-dimethylbenzimidazole synthase: bluB (NBZ79_18980).
  7,8-Dihydrobiopterin => Tetrahydrobiopterin. Tetrahydrobiopterin + NADP+ <=> 7,8-Dihydrobiopterin + NADPH + H+ (R11765, EC 1.5.1.3). Catalysed by dihydrofolate reductase: NBZ79_15680.
  THF-polyglutamate <=> THF-polyglutamate. ATP + THF-polyglutamate(n) + L-Glutamate <=> ADP + Orthophosphate + THF-polyglutamate(n+1) (R04241, EC 6.3.2.17). Catalysed by dihydrofolate synthase / folylpolyglutamate synthase: NBZ79_00430.

Name of this pathway: Biosynthesis of cofactors - Sneathiella marina
KEGG pathway snea01240

Modules complete in this genome
  Adenine ribonucleotide biosynthesis, IMP => ADP,ATP (M00049)
  Pyrimidine ribonucleotide biosynthesis, UMP => UDP/UTP,CDP/CTP (M00052)
  C1-unit interconversion, prokaryotes (M00140)
  NAD biosynthesis, aspartate => quinolinate => NAD (M00115)
  Glutathione biosynthesis, glutamate => glutathione (M00118)
  Coenzyme A biosynthesis, pantothenate => CoA (M00120)
  Cobalamin biosynthesis, cobyrinate a,c-diamide => cobalamin (M00122)
  Lipoic acid biosynthesis, plants and bacteria, octanoyl-ACP => dihydrolipoyl-E2/H (M00881)
  Molybdenum cofactor biosynthesis, GTP => molybdenum cofactor (M00880)
